One subsystem of iRJ1321_auto (pwendering/respiration_modelling), a genome-scale metabolic model of an organism or community that the file does not name: 54 reactions and 24 genes.

1. 3-Sulfino-L-alanine transport, cytosol
   3-Sulfino-L-alanine [cytoplasm] <=> 3-Sulfino-L-alanine [mitochondrion]

2. Acetyl-CoA:CoA antiporter, mitochondrial
   Acetyl coenzyme A [cytoplasm] + CoA [mitochondrion] <=> CoA [cytoplasm] + Acetyl coenzyme A [mitochondrion]
   Genes: Naga_102884g1

3. acetate transport, mitochondrial
   Acetate [cytoplasm] <=> Acetate [mitochondrion]

4. Amino acid transporter (ala-L), mitochondrial
   H+ [cytoplasm] + L-Alanine [cytoplasm] <=> L-Alanine [mitochondrion] + H+ [mitochondrion]
   Genes: (Naga_100002g110) or (Naga_100069g20)

5. S-Adenosyl-L-methionine reversible transport, mitochondrial
   S-Adenosyl-L-homocysteine [cytoplasm] + S-Adenosyl-L-methionine [mitochondrion] <=> S-Adenosyl-L-methionine [cytoplasm] + S-Adenosyl-L-homocysteine [mitochondrion]

6. ADP/ATP transporter, mitochondrial
   Adenosine 5-triphosphate [cytoplasm] + Adenosine 5-diphosphate [mitochondrion] + 3 H+ [mitochondrion] => 3 H+ [cytoplasm] + Adenosine 5-diphosphate [cytoplasm] + Adenosine 5-triphosphate [mitochondrion]
   Genes: (Naga_100005g52) or (Naga_100005g52) or (Naga_100041g40) or (Naga_100024g22)

7. fatty acid transport (14:0)
   Tetradecanoate [mitochondrion] <=> Tetradecanoate [cytoplasm]

8. palmitoyl-CoA transport (mitochondria)
   Hexadecanoyl-CoA [mitochondrion] <=> Hexadecanoyl-CoA [cytoplasm]

9. butanoyl-CoA transport (mitochondria)
   Butanoyl-CoA [cytoplasm] <=> Butanoyl-CoA [mitochondrion]

10. citrulline transport via diffusion, mitochondria
   L-Citrulline [mitochondrion] <=> L-Citrulline [cytoplasm]

11. CO2 transport, mitochondrial
   CO2 [mitochondrion] <=> CO2 [cytoplasm]

12. cysteine transport, mitochondria
   L-Cysteine [cytoplasm] <=> L-Cysteine [mitochondrion]

13. Deoxynucleotide carrier (dctp), mitochondrial
   2-Deoxycytidine diphosphate [cytoplasm] + Deoxycytidine 5-triphosphate [mitochondrion] <=> 2-Deoxycytidine diphosphate [mitochondrion] + Deoxycytidine 5-triphosphate [cytoplasm]
   Genes: Naga_100041g40

14. Deoxynucleotide carrier (dgtp), mitochondrial
   2-Deoxyguanosine 5-diphosphate [cytoplasm] + 2-Deoxyguanosine 5-triphosphate [mitochondrion] <=> 2-Deoxyguanosine 5-diphosphate [mitochondrion] + 2-Deoxyguanosine 5-triphosphate [cytoplasm]
   Genes: Naga_100041g40

15. (S)-Dihydroorotate transport via diffusion, mitochondria
   (S)-Dihydroorotate [mitochondrion] <=> (S)-Dihydroorotate [cytoplasm]

16. D-lactate transport, mitochondrial
   H+ [cytoplasm] + D-Lactate [cytoplasm] <=> H+ [mitochondrion] + D-Lactate [mitochondrion]

17. ethanol transport to mitochondria (diffusion)
   Ethanol [cytoplasm] <=> Ethanol [mitochondrion]

18. FADH2 transport, mitochondria
   FADH2 [cytoplasm] <=> FADH2 [mitochondrion]

19. FAD transport by free diffusion, mitochondria
   Flavin adenine dinucleotide [cytoplasm] <=> Flavin adenine dinucleotide [mitochondrion]

20. farnesyl pyrophosphate transport, mitochondria
   Farnesyl diphosphate [cytoplasm] <=> Farnesyl diphosphate [mitochondrion]

21. Vacuolar amino acid transporter (gln-L), mitochondrial
   H+ [cytoplasm] + L-Glutamine [cytoplasm] <=> L-Glutamine [mitochondrion] + H+ [mitochondrion]
   Genes: Naga_100115g17

22. Amino acid transporter (glu-L), mitochondrial
   L-Glutamate [cytoplasm] + H+ [cytoplasm] <=> L-Glutamate [mitochondrion] + H+ [mitochondrion]

23. sn-Glycerol 3-phosphatet, mitochondria
   sn-Glycerol 3-phosphate [cytoplasm] <=> sn-Glycerol 3-phosphate [mitochondrion]

24. Amino acid transporter (gly), mitochondrial
   H+ [mitochondrion] + Glycine [mitochondrion] <=> H+ [cytoplasm] + Glycine [cytoplasm]
   Genes: (Naga_100002g110) or (Naga_100069g20)

25. hydrogen peroxide transport via diffusion, mitochondria
   Hydrogen peroxide [cytoplasm] <=> Hydrogen peroxide [mitochondrion]

26. H2O transport, Chloroplast
   H2O [cytoplasm] <=> H2O [chloroplast]
   Genes: Naga_100052g4 or Naga_100379g5

27. H2O transport, mitochondrial
   H2O [cytoplasm] <=> H2O [mitochondrion]
   Genes: Naga_100052g4 or Naga_100379g5

28. hco3 transport, mitochondria
   H+ [cytoplasm] + Bicarbonate [cytoplasm] => H+ [mitochondrion] + Bicarbonate [mitochondrion]

29. homocysteine transport, mitochondria
   L-Homocysteine [cytoplasm] <=> L-Homocysteine [mitochondrion]

30. Amino acid transporter (Lys-L), mitochondria
   H+ [mitochondrion] + L-Lysine [mitochondrion] <=> H+ [cytoplasm] + L-Lysine [cytoplasm]

31. 5,10-Methenyltetrahydrofolate uptake carrier, mitochondria
   H+ [cytoplasm] + 5,10-Methenyltetrahydrofolate [cytoplasm] <=> H+ [mitochondrion] + 5,10-Methenyltetrahydrofolate [mitochondrion]
   Genes: Naga_100005g53

32. methionine transport, mitochondria
   L-Methionine [cytoplasm] <=> L-Methionine [mitochondrion]

33. 5,10-Methylenetetrahydrofolate uptake carrier, mitochondria
   H+ [cytoplasm] + (6R)-5,10-Methylenetetrahydrofolate [cytoplasm] <=> H+ [mitochondrion] + (6R)-5,10-Methylenetetrahydrofolate [mitochondrion]
   Genes: Naga_100005g53

34. nadh transport, mitochondrial
   Reduced nicotinamide adenine dinucleotide [cytoplasm] => Reduced nicotinamide adenine dinucleotide [mitochondrion]

35. nad transport, mitochondrial
   NAD+ [cytoplasm] <=> NAD+ [mitochondrion]

36. ammonia transport, mitochondria
   Ammonia [cytoplasm] + H+ [cytoplasm] <=> Ammonia [mitochondrion] + H+ [mitochondrion]

37. O2 transport (diffusion)
   Oxygen [cytoplasm] <=> Oxygen [mitochondrion]

38. Phosphate carrier, mitochondrial
   Orthophosphate [cytoplasm] <=> Orthophosphate [mitochondrion]
   Genes: (Naga_100172g12) or (Naga_100172g12) or (Naga_100170g5) or (Naga_100100g14) or (Naga_100010g85)

39. Proline/H+ symporter, mitochondrial
   H+ [cytoplasm] + L-Proline [cytoplasm] <=> H+ [mitochondrion] + L-Proline [mitochondrion]
   Genes: (Naga_100251g5) or (Naga_100251g3) or (Naga_100496g3)

40. Amino acid transporter (ser-L), mitochondrial
   H+ [cytoplasm] + L-Serine [cytoplasm] <=> H+ [mitochondrion] + L-Serine [mitochondrion]
   Genes: (Naga_100002g110) or (Naga_100069g20)

41. Sulfate transporter, mitochondrial
   Sulfate [mitochondrion] <=> Sulfate [cytoplasm]

42. Succinate/fumarate antiporter, mitochondrial
   Succinate [cytoplasm] + Fumarate [mitochondrion] <=> Fumarate [cytoplasm] + Succinate [mitochondrion]
   Genes: Naga_100025g13 or Naga_100723g1

43. Tetrahydrofolate uptake carrier, mitochondria
   H+ [cytoplasm] + Tetrahydrofolate [cytoplasm] <=> H+ [mitochondrion] + Tetrahydrofolate [mitochondrion]
   Genes: Naga_100005g53

44. Amino acid transporter (thr-L), mitochondrial
   H+ [cytoplasm] + L-Threonine [cytoplasm] <=> H+ [mitochondrion] + L-Threonine [mitochondrion]
   Genes: (Naga_100002g110) or (Naga_100069g20)

45. Tyrosine permease, mitochondrial
   H+ [cytoplasm] + L-Tyrosine [cytoplasm] <=> H+ [mitochondrion] + L-Tyrosine [mitochondrion]
   Genes: Naga_100115g17

46. Amino acid transporter (val-L), mitochondrial
   H+ [cytoplasm] + L-Valine [cytoplasm] <=> H+ [mitochondrion] + L-Valine [mitochondrion]
   Genes: (Naga_100002g110) or (Naga_100069g20)

47. Dicarboxylate/tricarboxylate carrier (akg:icit), mitochondrial
   2-Oxoglutarate [mitochondrion] + Isocitrate [cytoplasm] <=> 2-Oxoglutarate [cytoplasm] + Isocitrate [mitochondrion]
   Genes: (Naga_100004g149) or (Naga_100684g4)

48. Dicarboxylate/tricarboxylate carrier (mal:icit), mitochondrial
   Isocitrate [mitochondrion] + L-Malate [cytoplasm] <=> L-Malate [mitochondrion] + Isocitrate [cytoplasm]
   Genes: (Naga_100004g149) or (Naga_100684g4)

49. Dicarboxylate/tricarboxylate carrier (MAL:CIT), mitochondrial
   L-Malate [cytoplasm] + Citrate [mitochondrion] <=> L-Malate [mitochondrion] + Citrate [cytoplasm]

50. Dicarboxylate/tricarboxylate carrier (mal:oaa), mitochondrial
   Oxaloacetate [cytoplasm] + L-Malate [mitochondrion] <=> Oxaloacetate [mitochondrion] + L-Malate [cytoplasm]
   Genes: (Naga_100004g149) or (Naga_100684g4)

51. arginine transport, mitochondria
   L-Arginine [cytoplasm] <=> L-Arginine [mitochondrion]

52. mitochondrial basic amino acid transporter, orn for arg-L
   L-Ornithine [cytoplasm] + L-Arginine [mitochondrion] <=> L-Arginine [cytoplasm] + L-Ornithine [mitochondrion]
   Genes: Naga_100297g2 or Naga_100016g81

53. Sodium transport, mitochondria
   Sodium cation [mitochondrion] <=> Sodium cation [cytoplasm]

54. Urea active transporter, mitochondrial
   Urea [cytoplasm] + Sodium cation [cytoplasm] <=> Urea [mitochondrion] + Sodium cation [mitochondrion]
   Genes: Naga_100311g2 or Naga_100311g2

Subsystem: Modeling: Transport, mitochondria